Biosynthesis of secondary metabolites - Pseudomonas plecoglossicida (part 1 of 3)
KEGG pathway ppj01110
Organism: Pseudomonas plecoglossicida (Prokaryotes > Bacteria > other Gammaproteobacteria > Pseudomonas)
Genes are placed on KEGG's reference pathway by orthology. The organism may not use every step.
Class: Pathway map

Valine/isoleucine biosynthesis, pyruvate => valine / 2-oxobutanoate => isoleucine (module M00019, complete in this genome):
1) Pyruvate <=> (S)-2-Acetolactate. (S)-2-Acetolactate + CO2 <=> 2 Pyruvate (R00226, EC 2.2.1.6). Catalysed by acetolactate synthase I/II/III large subunit: RK21_00269, RK21_00424, RK21_02129, RK21_05902; acetolactate synthase I/III small subunit: RK21_05903.
2) (S)-2-Acetolactate <=> 3-Hydroxy-3-methyl-2-oxobutanoic acid (R05071, EC 1.1.1.86). Catalysed by ketol-acid reductoisomerase: RK21_05904.
3) 3-Hydroxy-3-methyl-2-oxobutanoic acid <=> (R)-2,3-Dihydroxy-3-methylbutanoate. (R)-2,3-Dihydroxy-3-methylbutanoate + NADP+ <=> 3-Hydroxy-3-methyl-2-oxobutanoic acid + NADPH + H+ (R04440, EC 1.1.1.86). Catalysed by ketol-acid reductoisomerase: RK21_05904.
  Alternative to steps 2-3: (S)-2-Acetolactate => (R)-2,3-Dihydroxy-3-methylbutanoate. (R)-2,3-Dihydroxy-3-methylbutanoate + NADP+ <=> (S)-2-Acetolactate + NADPH + H+ (R04439, EC 1.1.1.86). Catalysed by ketol-acid reductoisomerase: RK21_05904.
4) (R)-2,3-Dihydroxy-3-methylbutanoate <=> 3-Methyl-2-oxobutanoic acid. (R)-2,3-Dihydroxy-3-methylbutanoate <=> 3-Methyl-2-oxobutanoic acid + H2O (R04441, EC 4.2.1.9). Catalysed by dihydroxy-acid dehydratase: RK21_05387.
5) 3-Methyl-2-oxobutanoic acid <=> L-Valine. L-Valine + 2-Oxoglutarate <=> 3-Methyl-2-oxobutanoic acid + L-Glutamate (R01214, EC 2.6.1.42). Catalysed by branched-chain amino acid aminotransferase: RK21_02336.
6) New starting compound: 2-Oxobutanoate <=> (S)-2-Aceto-2-hydroxybutanoate. Pyruvate + 2-Oxobutanoate <=> (S)-2-Aceto-2-hydroxybutanoate + CO2 (R08648, EC 2.2.1.6). Catalysed by acetolactate synthase I/II/III large subunit: RK21_00269, RK21_00424, RK21_02129, RK21_05902; acetolactate synthase I/III small subunit: RK21_05903.
7) (S)-2-Aceto-2-hydroxybutanoate <=> (R)-3-Hydroxy-3-methyl-2-oxopentanoate (R05069, EC 1.1.1.86). Catalysed by ketol-acid reductoisomerase: RK21_05904.
8) (R)-3-Hydroxy-3-methyl-2-oxopentanoate <=> (R)-2,3-Dihydroxy-3-methylpentanoate. (R)-2,3-Dihydroxy-3-methylpentanoate + NADP+ <=> (R)-3-Hydroxy-3-methyl-2-oxopentanoate + NADPH + H+ (R05068, EC 1.1.1.86). Catalysed by ketol-acid reductoisomerase: RK21_05904.
9) (R)-2,3-Dihydroxy-3-methylpentanoate <=> (S)-3-Methyl-2-oxopentanoic acid. (R)-2,3-Dihydroxy-3-methylpentanoate <=> (S)-3-Methyl-2-oxopentanoic acid + H2O (R05070, EC 4.2.1.9). Catalysed by dihydroxy-acid dehydratase: RK21_05387.
10) (S)-3-Methyl-2-oxopentanoic acid <=> L-Isoleucine. L-Isoleucine + 2-Oxoglutarate <=> (S)-3-Methyl-2-oxopentanoic acid + L-Glutamate (R02199, EC 2.6.1.42). Catalysed by branched-chain amino acid aminotransferase: RK21_02336.

Histidine biosynthesis, PRPP => histidine (module M00026, complete in this genome):
1) 5-Phospho-alpha-D-ribose 1-diphosphate <=> 1-(5-Phospho-D-ribosyl)-ATP. 1-(5-Phospho-D-ribosyl)-ATP + Diphosphate <=> ATP + 5-Phospho-alpha-D-ribose 1-diphosphate (R01071, EC 2.4.2.17). Catalysed by ATP phosphoribosyltransferase: RK21_04003; ATP phosphoribosyltransferase regulatory subunit: RK21_05641.
2) 1-(5-Phospho-D-ribosyl)-ATP <=> Phosphoribosyl-AMP. 1-(5-Phospho-D-ribosyl)-ATP + H2O <=> Phosphoribosyl-AMP + Diphosphate (R04035, EC 3.6.1.31). Catalysed by phosphoribosyl-ATP pyrophosphohydrolase: RK21_05505.
3) Phosphoribosyl-AMP <=> 5-(5-Phospho-D-ribosylaminoformimino)-1-(5-phosphoribosyl)-imidazole-4-carboxamide. Phosphoribosyl-AMP + H2O <=> 5-(5-Phospho-D-ribosylaminoformimino)-1-(5-phosphoribosyl)-imidazole-4-carboxamide (R04037, EC 3.5.4.19). Catalysed by phosphoribosyl-AMP cyclohydrolase: RK21_05506.
4) 5-(5-Phospho-D-ribosylaminoformimino)-1-(5-phosphoribosyl)-imidazole-4-carboxamide <=> N-(5'-Phospho-D-1'-ribulosylformimino)-5-amino-1-(5''-phospho-D-ribosyl)-4-imidazolecarboxamide (R04640, EC 5.3.1.16). Catalysed by phosphoribosylformimino-5-aminoimidazole carboxamide ribotide isomerase: RK21_04733.
5) N-(5'-Phospho-D-1'-ribulosylformimino)-5-amino-1-(5''-phospho-D-ribosyl)-4-imidazolecarboxamide <=> D-erythro-1-(Imidazol-4-yl)glycerol 3-phosphate. N-(5'-Phospho-D-1'-ribulosylformimino)-5-amino-1-(5''-phospho-D-ribosyl)-4-imidazolecarboxamide + L-Glutamine <=> D-erythro-1-(Imidazol-4-yl)glycerol 3-phosphate + 1-(5'-Phosphoribosyl)-5-amino-4-imidazolecarboxamide + L-Glutamate (R04558, EC 4.3.2.10). Catalysed by imidazole glycerol-phosphate synthase subunit HisF: RK21_04732; imidazole glycerol-phosphate synthase subunit HisH: RK21_04735.
6) D-erythro-1-(Imidazol-4-yl)glycerol 3-phosphate <=> 3-(Imidazol-4-yl)-2-oxopropyl phosphate. D-erythro-1-(Imidazol-4-yl)glycerol 3-phosphate <=> 3-(Imidazol-4-yl)-2-oxopropyl phosphate + H2O (R03457, EC 4.2.1.19). Catalysed by imidazoleglycerol-phosphate dehydratase: RK21_04736.
7) 3-(Imidazol-4-yl)-2-oxopropyl phosphate <=> L-Histidinol phosphate. L-Histidinol phosphate + 2-Oxoglutarate <=> 3-(Imidazol-4-yl)-2-oxopropyl phosphate + L-Glutamate (R03243, EC 2.6.1.9). Catalysed by histidinol-phosphate aminotransferase: RK21_04001.
8) L-Histidinol phosphate <=> L-Histidinol. L-Histidinol phosphate + H2O <=> L-Histidinol + Orthophosphate (R03013, EC 3.1.3.15). Catalysed by histidinol-phosphatase: RK21_01906.
9) L-Histidinol <=> L-Histidinal. L-Histidinol + NAD+ <=> L-Histidinal + NADH + H+ (R03012, EC 1.1.1.23). Catalysed by histidinol dehydrogenase: RK21_04002.
10) L-Histidinal <=> L-Histidine. L-Histidinal + H2O + NAD+ <=> L-Histidine + NADH + H+ (R01163, EC 1.1.1.23). Catalysed by histidinol dehydrogenase: RK21_04002.

Heme biosynthesis, plants and bacteria, glutamate => heme (module M00121, complete in this genome):
1) L-Glutamate <=> L-Glutamyl-tRNA(Glu). tRNA(Glu) + L-Glutamate + ATP <=> L-Glutamyl-tRNA(Glu) + Diphosphate + AMP (R05578, EC 6.1.1.17). Catalysed by glutamyl-tRNA synthetase: RK21_03460.
2) L-Glutamyl-tRNA(Glu) <=> (S)-4-Amino-5-oxopentanoate. L-Glutamyl-tRNA(Glu) + NADPH + H+ <=> (S)-4-Amino-5-oxopentanoate + tRNA(Glu) + NADP+ (R04109, EC 1.2.1.70). Catalysed by glutamyl-tRNA reductase: RK21_04217.
3) (S)-4-Amino-5-oxopentanoate <=> 5-Aminolevulinate. 5-Aminolevulinate <=> (S)-4-Amino-5-oxopentanoate (R02272, EC 5.4.3.8). Catalysed by glutamate-1-semialdehyde 2,1-aminomutase: RK21_05752.
4) 5-Aminolevulinate <=> Porphobilinogen. 2 5-Aminolevulinate <=> Porphobilinogen + 2 H2O (R00036, EC 4.2.1.24). Catalysed by porphobilinogen synthase: RK21_01654.
5) Porphobilinogen <=> Hydroxymethylbilane. 4 Porphobilinogen + H2O <=> Hydroxymethylbilane + 4 Ammonia (R00084, EC 2.5.1.61). Catalysed by hydroxymethylbilane synthase: RK21_05285.
6) Hydroxymethylbilane <=> Uroporphyrinogen III. Hydroxymethylbilane <=> Uroporphyrinogen III + H2O (R03165, EC 4.2.1.75). Catalysed by uroporphyrinogen-III synthase: RK21_05286.
7) Uroporphyrinogen III <=> Coproporphyrinogen III. Uroporphyrinogen III <=> Coproporphyrinogen III + 4 CO2 (R03197, EC 4.1.1.37). Catalysed by uroporphyrinogen decarboxylase: RK21_05443.
8) Coproporphyrinogen III <=> Protoporphyrinogen IX. Coproporphyrinogen III + Oxygen <=> Protoporphyrinogen IX + 2 CO2 + 2 H2O (R03220, EC 1.3.3.3). Catalysed by coproporphyrinogen III oxidase: RK21_05161. Alternatively: Coproporphyrinogen III + 2 S-Adenosyl-L-methionine <=> Protoporphyrinogen IX + 2 CO2 + 2 L-Methionine + 2 5'-Deoxyadenosine (R06895, EC 1.3.98.3). Catalysed by oxygen-independent coproporphyrinogen III oxidase: RK21_00843.
9) Protoporphyrinogen IX => Protoporphyrin. Protoporphyrinogen IX + 3 Acceptor <=> Protoporphyrin + 3 Reduced acceptor (R12605, EC 1.3.99.-). Catalysed by protoporphyrinogen IX oxidase: RK21_04586.
10) Protoporphyrin <=> Heme. Protoporphyrin + Fe2+ <=> Heme + 2 H+ (R00310, EC 4.98.1.1). Catalysed by protoporphyrin/coproporphyrin ferrochelatase: RK21_04205.

Riboflavin biosynthesis, plants and bacteria, GTP => riboflavin/FMN/FAD (module M00125, complete in this genome):
1) GTP <=> 2,5-Diamino-6-(5-phospho-D-ribosylamino)pyrimidin-4(3H)-one. GTP + 4 H2O <=> Formate + 2,5-Diamino-6-(5-phospho-D-ribosylamino)pyrimidin-4(3H)-one + 2 Orthophosphate (R00425, EC 3.5.4.25). Catalysed by GTP cyclohydrolase II: RK21_04491; 3,4-dihydroxy 2-butanone 4-phosphate synthase / GTP cyclohydrolase II: RK21_01363, RK21_04497.
2) 2,5-Diamino-6-(5-phospho-D-ribosylamino)pyrimidin-4(3H)-one <=> 5-Amino-6-(5'-phosphoribosylamino)uracil. 2,5-Diamino-6-(5-phospho-D-ribosylamino)pyrimidin-4(3H)-one + H2O <=> 5-Amino-6-(5'-phosphoribosylamino)uracil + Ammonia (R03459, EC 3.5.4.26). Catalysed by diaminohydroxyphosphoribosylaminopyrimidine deaminase / 5-amino-6-(5-phosphoribosylamino)uracil reductase: RK21_04499.
3) 5-Amino-6-(5'-phosphoribosylamino)uracil <=> 5-Amino-6-(5'-phospho-D-ribitylamino)uracil. 5-Amino-6-(5'-phospho-D-ribitylamino)uracil + NADP+ <=> 5-Amino-6-(5'-phosphoribosylamino)uracil + NADPH + H+ (R03458, EC 1.1.1.193). Catalysed by diaminohydroxyphosphoribosylaminopyrimidine deaminase / 5-amino-6-(5-phosphoribosylamino)uracil reductase: RK21_04499.
4) 5-Amino-6-(5'-phospho-D-ribitylamino)uracil <=> 5-Amino-6-(1-D-ribitylamino)uracil. 5-Amino-6-(5'-phospho-D-ribitylamino)uracil + H2O <=> 5-Amino-6-(1-D-ribitylamino)uracil + Orthophosphate (R07280, EC 3.1.3.104). Catalysed by FMN hydrolase / 5-amino-6-(5-phospho-D-ribitylamino)uracil phosphatase: RK21_04863.
5) New starting compound: D-Ribulose 5-phosphate <=> L-3,4-Dihydroxybutan-2-one 4-phosphate. D-Ribulose 5-phosphate <=> L-3,4-Dihydroxybutan-2-one 4-phosphate + Formate (R07281, EC 4.1.99.12). Catalysed by 3,4-dihydroxy 2-butanone 4-phosphate synthase: RK21_04485; 3,4-dihydroxy 2-butanone 4-phosphate synthase / GTP cyclohydrolase II: RK21_01363, RK21_04497.
6) 5-Amino-6-(1-D-ribitylamino)uracil + L-3,4-Dihydroxybutan-2-one 4-phosphate <=> 6,7-Dimethyl-8-(D-ribityl)lumazine. 5-Amino-6-(1-D-ribitylamino)uracil + L-3,4-Dihydroxybutan-2-one 4-phosphate <=> 6,7-Dimethyl-8-(D-ribityl)lumazine + 2 H2O + Orthophosphate (R04457, EC 2.5.1.78). Catalysed by 6,7-dimethyl-8-ribityllumazine synthase: RK21_04496.
7) 6,7-Dimethyl-8-(D-ribityl)lumazine <=> Riboflavin. 2 6,7-Dimethyl-8-(D-ribityl)lumazine <=> Riboflavin + 5-Amino-6-(1-D-ribitylamino)uracil (R00066, EC 2.5.1.9). Catalysed by riboflavin synthase: RK21_01657, RK21_04498.
8) Riboflavin <=> FMN. ATP + Riboflavin <=> ADP + FMN (R00549, EC 2.7.1.26). Catalysed by riboflavin kinase / FMN adenylyltransferase: RK21_04399.
9) FMN <=> FAD. ATP + FMN <=> Diphosphate + FAD (R00161, EC 2.7.7.2). Catalysed by riboflavin kinase / FMN adenylyltransferase: RK21_04399.

Ubiquinone biosynthesis, prokaryotes, chorismate (+ polyprenyl-PP) => ubiquinol (module M00117, complete in this genome):
1) Chorismate <=> 4-Hydroxybenzoate. 4-Hydroxybenzoate + Pyruvate <=> Chorismate (R01302, EC 4.1.3.40). Catalysed by chorismate lyase: RK21_04952.
2) 4-Hydroxybenzoate + all-trans-Polyprenyl diphosphate <=> 4-Hydroxy-3-polyprenylbenzoate. all-trans-Polyprenyl diphosphate + 4-Hydroxybenzoate <=> 4-Hydroxy-3-polyprenylbenzoate + Diphosphate (R05000, EC 2.5.1.39). Catalysed by 4-hydroxybenzoate polyprenyltransferase: RK21_04953.
3) 4-Hydroxy-3-polyprenylbenzoate <=> 2-Polyprenylphenol. 2-Polyprenylphenol + CO2 <=> 4-Hydroxy-3-polyprenylbenzoate (R04985, EC 4.1.1.98). Catalysed by 4-hydroxy-3-polyprenylbenzoate decarboxylase: RK21_04845; flavin prenyltransferase: RK21_04462.
4) 2-Polyprenylphenol <=> 2-Polyprenyl-6-hydroxyphenol. 2-Polyprenylphenol + NADPH + H+ + Oxygen <=> 2-Polyprenyl-6-hydroxyphenol + NADP+ + H2O (R08768, EC 1.14.13.240). Catalysed by 2-polyprenylphenol 6-hydroxylase: RK21_04828.
5) 2-Polyprenyl-6-hydroxyphenol <=> 2-Polyprenyl-6-methoxyphenol. 2-Polyprenyl-6-hydroxyphenol + S-Adenosyl-L-methionine <=> 2-Polyprenyl-6-methoxyphenol + S-Adenosyl-L-homocysteine (R08769, EC 2.1.1.222). Catalysed by 2-polyprenyl-6-hydroxyphenyl methylase / 3-demethylubiquinone-9 3-methyltransferase: RK21_03635.
6) 2-Polyprenyl-6-methoxyphenol <=> 2-Methoxy-6-all-trans-polyprenyl-1,4-benzoquinol. 2-Polyprenyl-6-methoxyphenol + Oxygen <=> 2-Methoxy-6-all-trans-polyprenyl-1,4-benzoquinol + H2O (R12658, EC 1.14.13.-). Catalysed by 2-octaprenyl-6-methoxyphenol hydroxylase: RK21_04830.
7) 2-Methoxy-6-all-trans-polyprenyl-1,4-benzoquinol <=> 5-Methoxy-2-methyl-3-(all-trans-polyprenyl)benzene-1,4-diol. S-Adenosyl-L-methionine + 2-Methoxy-6-all-trans-polyprenyl-1,4-benzoquinol <=> S-Adenosyl-L-homocysteine + 5-Methoxy-2-methyl-3-(all-trans-polyprenyl)benzene-1,4-diol (R09737, EC 2.1.1.201). Catalysed by demethylmenaquinone methyltransferase / 2-methoxy-6-polyprenyl-1,4-benzoquinol methylase: RK21_05509.
8) 5-Methoxy-2-methyl-3-(all-trans-polyprenyl)benzene-1,4-diol <=> 3-Demethylubiquinol. 5-Methoxy-2-methyl-3-(all-trans-polyprenyl)benzene-1,4-diol + Reduced acceptor + Oxygen <=> 3-Demethylubiquinol + Acceptor + H2O (R12067, EC 1.14.99.60). Catalysed by 3-demethoxyubiquinol 3-hydroxylase: RK21_04590.
9) 3-Demethylubiquinol <=> Ubiquinol. S-Adenosyl-L-methionine + 3-Demethylubiquinol <=> S-Adenosyl-L-homocysteine + Ubiquinol (R12657, EC 2.1.1.64). Catalysed by 2-polyprenyl-6-hydroxyphenyl methylase / 3-demethylubiquinone-9 3-methyltransferase: RK21_03635.

Siroheme biosynthesis, glutamyl-tRNA => siroheme (module M00846, complete in this genome):
1) L-Glutamyl-tRNA(Glu) <=> (S)-4-Amino-5-oxopentanoate. Reaction R04109 (RK21_04217), as in step 2 of module M00121.
2) (S)-4-Amino-5-oxopentanoate <=> 5-Aminolevulinate. Reaction R02272 (RK21_05752), as in step 3 of module M00121.
3) 5-Aminolevulinate <=> Porphobilinogen. Reaction R00036 (RK21_01654), as in step 4 of module M00121.
4) Porphobilinogen <=> Hydroxymethylbilane. Reaction R00084 (RK21_05285), as in step 5 of module M00121.
5) Hydroxymethylbilane <=> Uroporphyrinogen III. Reaction R03165 (RK21_05286), as in step 6 of module M00121.
6) Uroporphyrinogen III <=> Precorrin 2. 2 S-Adenosyl-L-methionine + Uroporphyrinogen III <=> 2 S-Adenosyl-L-homocysteine + Precorrin 2 (R03194, EC 2.1.1.107). Catalysed by uroporphyrin-III C-methyltransferase / precorrin-2 dehydrogenase / sirohydrochlorin ferrochelatase: RK21_01193; uroporphyrin-III C-methyltransferase: RK21_03342; uroporphyrin-III C-methyltransferase: RK21_05287.
7) Precorrin 2 <=> Sirohydrochlorin. Precorrin 2 + NAD+ <=> Sirohydrochlorin + NADH + H+ (R03947, EC 1.3.1.76). Catalysed by uroporphyrin-III C-methyltransferase / precorrin-2 dehydrogenase / sirohydrochlorin ferrochelatase: RK21_01193.
8) Sirohydrochlorin <=> Siroheme. Siroheme + 2 H+ <=> Fe2+ + Sirohydrochlorin (R02864, EC 4.99.1.4). Catalysed by uroporphyrin-III C-methyltransferase / precorrin-2 dehydrogenase / sirohydrochlorin ferrochelatase: RK21_01193.

Shikimate pathway, phosphoenolpyruvate + erythrose-4P => chorismate (module M00022, complete in this genome):
1) Phosphoenolpyruvate + D-Erythrose 4-phosphate <=> 2-Dehydro-3-deoxy-D-arabino-heptonate 7-phosphate. Phosphoenolpyruvate + D-Erythrose 4-phosphate + H2O <=> 2-Dehydro-3-deoxy-D-arabino-heptonate 7-phosphate + Orthophosphate (R01826, EC 2.5.1.54). Catalysed by 3-deoxy-7-phosphoheptulonate synthase: RK21_02136, RK21_03127, RK21_03527.
2) 2-Dehydro-3-deoxy-D-arabino-heptonate 7-phosphate <=> 3-Dehydroquinate. 2-Dehydro-3-deoxy-D-arabino-heptonate 7-phosphate <=> 3-Dehydroquinate + Orthophosphate (R03083, EC 4.2.3.4). Catalysed by 3-dehydroquinate synthase: RK21_05439.
3) 3-Dehydroquinate <=> 3-Dehydroshikimate. 3-Dehydroquinate <=> 3-Dehydroshikimate + H2O (R03084, EC 4.2.1.10). Catalysed by 3-dehydroquinate dehydratase II: RK21_03037, RK21_04445.
4) 3-Dehydroshikimate <=> Shikimate. Shikimate + NADP+ <=> 3-Dehydroshikimate + NADPH + H+ (R02413, EC 1.1.1.25). Catalysed by shikimate dehydrogenase: RK21_02512, RK21_05162.
5) Shikimate <=> Shikimate 3-phosphate. ATP + Shikimate <=> ADP + Shikimate 3-phosphate (R02412, EC 2.7.1.71). Catalysed by shikimate kinase: RK21_05438.
6) Shikimate 3-phosphate <=> 5-O-(1-Carboxyvinyl)-3-phosphoshikimate. Phosphoenolpyruvate + Shikimate 3-phosphate <=> Orthophosphate + 5-O-(1-Carboxyvinyl)-3-phosphoshikimate (R03460, EC 2.5.1.19). Catalysed by cyclohexadieny/prephenate dehydrogenase / 3-phosphoshikimate 1-carboxyvinyltransferase: RK21_03630.
7) 5-O-(1-Carboxyvinyl)-3-phosphoshikimate <=> Chorismate. 5-O-(1-Carboxyvinyl)-3-phosphoshikimate <=> Chorismate + Orthophosphate (R01714, EC 4.2.3.5). Catalysed by chorismate synthase: RK21_03561.

Tryptophan biosynthesis, chorismate => tryptophan (module M00023, complete in this genome):
1) Chorismate <=> Anthranilate. Chorismate + Ammonia <=> Anthranilate + Pyruvate + H2O (R00985, EC 4.1.3.27). Catalysed by anthranilate synthase component I: RK21_04599; anthranilate synthase component II: RK21_04597. Alternatively: Chorismate + L-Glutamine <=> Anthranilate + Pyruvate + L-Glutamate (R00986, EC 4.1.3.27). Catalysed by anthranilate synthase component I: RK21_04599; anthranilate synthase component II: RK21_04597.
2) Anthranilate <=> N-(5-Phospho-D-ribosyl)anthranilate. N-(5-Phospho-D-ribosyl)anthranilate + Diphosphate <=> Anthranilate + 5-Phospho-alpha-D-ribose 1-diphosphate (R01073, EC 2.4.2.18). Catalysed by anthranilate phosphoribosyltransferase: RK21_04596.
3) N-(5-Phospho-D-ribosyl)anthranilate <=> 1-(2-Carboxyphenylamino)-1-deoxy-D-ribulose 5-phosphate (R03509, EC 5.3.1.24). Catalysed by phosphoribosylanthranilate isomerase: RK21_03438.
4) 1-(2-Carboxyphenylamino)-1-deoxy-D-ribulose 5-phosphate <=> Indoleglycerol phosphate. 1-(2-Carboxyphenylamino)-1-deoxy-D-ribulose 5-phosphate <=> Indoleglycerol phosphate + CO2 + H2O (R03508, EC 4.1.1.48). Catalysed by indole-3-glycerol phosphate synthase: RK21_04595.
5) Indoleglycerol phosphate <=> L-Tryptophan. L-Serine + Indoleglycerol phosphate <=> L-Tryptophan + D-Glyceraldehyde 3-phosphate + H2O (R02722, EC 4.2.1.20). Catalysed by tryptophan synthase alpha chain: RK21_05169; tryptophan synthase beta chain: RK21_05170.

Glyoxylate cycle (module M00012, complete in this genome):
1) Acetyl-CoA + Oxaloacetate <=> Citrate. Citrate + CoA <=> Acetyl-CoA + H2O + Oxaloacetate (R00351, EC 2.3.3.1, 2.3.3.5). Catalysed by citrate synthase: RK21_00906; 2-methylcitrate synthase: RK21_03113.
2) Citrate <=> cis-Aconitate. Citrate <=> cis-Aconitate + H2O (R01325, EC 4.2.1.3). Catalysed by aconitate hydratase: RK21_03318; aconitate hydratase 2 / 2-methylisocitrate dehydratase: RK21_03107.
3) cis-Aconitate <=> Isocitrate. Isocitrate <=> cis-Aconitate + H2O (R01900, EC 4.2.1.3). Catalysed by aconitate hydratase: RK21_03318; aconitate hydratase 2 / 2-methylisocitrate dehydratase: RK21_03107.
4) Isocitrate <=> Glyoxylate. Isocitrate <=> Succinate + Glyoxylate (R00479, EC 4.1.3.1). Catalysed by isocitrate/methylisocitrate lyase: RK21_00987.
5) Acetyl-CoA + Glyoxylate <=> (S)-Malate. (S)-Malate + CoA <=> Acetyl-CoA + H2O + Glyoxylate (R00472, EC 2.3.3.9). Catalysed by malate synthase: RK21_01421, RK21_04662.
6) (S)-Malate <=> Oxaloacetate. (S)-Malate + NAD+ <=> Oxaloacetate + NADH + H+ (R00342, EC 1.1.1.37). Catalysed by malate dehydrogenase: RK21_04358.

Threonine biosynthesis, aspartate => homoserine => threonine (module M00018, complete in this genome):
1) L-Aspartate <=> 4-Phospho-L-aspartate. ATP + L-Aspartate <=> ADP + 4-Phospho-L-aspartate (R00480, EC 2.7.2.4). Catalysed by aspartate kinase: RK21_00681.
2) 4-Phospho-L-aspartate <=> L-Aspartate 4-semialdehyde. L-Aspartate 4-semialdehyde + Orthophosphate + NADP+ <=> 4-Phospho-L-aspartate + NADPH + H+ (R02291, EC 1.2.1.11). Catalysed by aspartate-semialdehyde dehydrogenase: RK21_03444.
3) L-Aspartate 4-semialdehyde <=> L-Homoserine. L-Homoserine + NAD+ <=> L-Aspartate 4-semialdehyde + NADH + H+ (R01773, EC 1.1.1.3). Catalysed by homoserine dehydrogenase: RK21_03886, RK21_04349. Alternatively: L-Homoserine + NADP+ <=> L-Aspartate 4-semialdehyde + NADPH + H+ (R01775, EC 1.1.1.3). Catalysed by homoserine dehydrogenase: RK21_03886, RK21_04349.
4) L-Homoserine <=> O-Phospho-L-homoserine. ATP + L-Homoserine <=> ADP + O-Phospho-L-homoserine (R01771, EC 2.7.1.39). Catalysed by homoserine kinase type II: RK21_05209.
5) O-Phospho-L-homoserine <=> L-Threonine. O-Phospho-L-homoserine + H2O <=> L-Threonine + Orthophosphate (R01466, EC 4.2.3.1). Catalysed by threonine synthase: RK21_03885, RK21_04351.

Leucine biosynthesis, 2-oxoisovalerate => 2-oxoisocaproate (module M00432, complete in this genome):
1) 3-Methyl-2-oxobutanoic acid + Acetyl-CoA <=> alpha-Isopropylmalate. alpha-Isopropylmalate + CoA <=> Acetyl-CoA + 3-Methyl-2-oxobutanoic acid + H2O (R01213, EC 2.3.3.13). Catalysed by 2-isopropylmalate synthase: RK21_02531, RK21_03946.
2) alpha-Isopropylmalate <=> (2R,3S)-3-Isopropylmalate. alpha-Isopropylmalate <=> 2-Isopropylmaleate + H2O (R03968, EC 4.2.1.33). Catalysed by 3-isopropylmalate/(R)-2-methylmalate dehydratase large subunit: RK21_03448; 3-isopropylmalate/(R)-2-methylmalate dehydratase small subunit: RK21_03447. Then: (2R,3S)-3-Isopropylmalate <=> 2-Isopropylmaleate + H2O (R04001, EC 4.2.1.33). Catalysed by 3-isopropylmalate/(R)-2-methylmalate dehydratase large subunit: RK21_03448; 3-isopropylmalate/(R)-2-methylmalate dehydratase small subunit: RK21_03447.
3) (2R,3S)-3-Isopropylmalate => 4-Methyl-2-oxopentanoate. (2R,3S)-3-Isopropylmalate + NAD+ <=> (2S)-2-Isopropyl-3-oxosuccinate + NADH + H+ (R04426, EC 1.1.1.85). Catalysed by 3-isopropylmalate dehydrogenase: RK21_03445. Then: 4-Methyl-2-oxopentanoate + CO2 <=> (2S)-2-Isopropyl-3-oxosuccinate (R01652). Non-enzymatic.

dTDP-L-Rha biosynthesis, Glc-1P => dTDP-L-Rha (module M00793, complete in this genome):
1) D-Glucose 1-phosphate <=> dTDP-glucose. dTTP + D-Glucose 1-phosphate <=> Diphosphate + dTDP-glucose (R02328, EC 2.7.7.24). Catalysed by glucose-1-phosphate thymidylyltransferase: RK21_03611.
2) dTDP-glucose <=> dTDP-4-oxo-6-deoxy-D-glucose. dTDP-glucose <=> dTDP-4-oxo-6-deoxy-D-glucose + H2O (R06513, EC 4.2.1.46). Catalysed by dTDP-glucose 4,6-dehydratase: RK21_03609.
3) dTDP-4-oxo-6-deoxy-D-glucose <=> dTDP-4-dehydro-beta-L-rhamnose (R06514, EC 5.1.3.13). Catalysed by dTDP-4-dehydrorhamnose 3,5-epimerase: RK21_03616, RK21_04761.
4) dTDP-4-dehydro-beta-L-rhamnose <=> dTDP-L-rhamnose. dTDP-L-rhamnose + NADP+ <=> dTDP-4-dehydro-beta-L-rhamnose + NADPH + H+ (R02777, EC 1.1.1.133). Catalysed by dTDP-4-dehydrorhamnose reductase: RK21_03610, RK21_04514.

Phenylalanine biosynthesis, chorismate => phenylpyruvate => phenylalanine (module M00024, complete in this genome):
1) Chorismate <=> Prephenate (R01715, EC 5.4.99.5). Catalysed by chorismate mutase / prephenate dehydratase: RK21_03631.
2) Prephenate <=> Phenylpyruvate. Prephenate <=> Phenylpyruvate + H2O + CO2 (R01373, EC 4.2.1.51). Catalysed by chorismate mutase / prephenate dehydratase: RK21_03631.
3) Phenylpyruvate <=> L-Phenylalanine. L-Phenylalanine + 2-Oxoglutarate <=> Phenylpyruvate + L-Glutamate (R00694, EC 2.6.1.57, 2.6.1.9). Catalysed by histidinol-phosphate aminotransferase: RK21_04001; aromatic-amino-acid transaminase: RK21_01557, RK21_03465.

Tyrosine biosynthesis, chorismate => arogenate => tyrosine (module M00040, complete in this genome):
1) Chorismate <=> Prephenate. Reaction R01715 (RK21_03631), as in step 1 of module M00024.
2) Prephenate <=> L-Arogenate. Oxaloacetate + L-Arogenate <=> L-Aspartate + Prephenate (R01731, EC 2.6.1.57). Catalysed by aromatic-amino-acid transaminase: RK21_01557, RK21_03465.
3) L-Arogenate <=> L-Tyrosine. L-Arogenate + NAD+ <=> L-Tyrosine + CO2 + NADH + H+ (R00732, EC 1.3.1.43). Catalysed by cyclohexadieny/prephenate dehydrogenase / 3-phosphoshikimate 1-carboxyvinyltransferase: RK21_03630.

Cysteine biosynthesis, serine => cysteine (module M00021, complete in this genome):
1) L-Serine <=> O-Acetyl-L-serine. L-Serine + Acetyl-CoA <=> O-Acetyl-L-serine + CoA (R00586, EC 2.3.1.30). Catalysed by serine O-acetyltransferase: RK21_01883, RK21_04096, RK21_05324.
2) O-Acetyl-L-serine + Hydrogen sulfide <=> L-Cysteine. O-Acetyl-L-serine + Hydrogen sulfide <=> L-Cysteine + Acetate (R00897, EC 2.5.1.47). Catalysed by cysteine synthase: RK21_00563.

C5 isoprenoid biosynthesis, non-mevalonate pathway (module M00096, partly present):
1) D-Glyceraldehyde 3-phosphate + Pyruvate <=> 1-Deoxy-D-xylulose 5-phosphate. Pyruvate + D-Glyceraldehyde 3-phosphate <=> 1-Deoxy-D-xylulose 5-phosphate + CO2 (R05636, EC 2.2.1.7). Catalysed by 1-deoxy-D-xylulose-5-phosphate synthase: RK21_04488.
2) 1-Deoxy-D-xylulose 5-phosphate <=> 2-C-Methyl-D-erythritol 4-phosphate. 2-C-Methyl-D-erythritol 4-phosphate + NADP+ <=> 1-Deoxy-D-xylulose 5-phosphate + NADPH + H+ (R05688, EC 1.1.1.267). Catalysed by 1-deoxy-D-xylulose-5-phosphate reductoisomerase: RK21_03806.
3) 2-C-Methyl-D-erythritol 4-phosphate <=> 4-(Cytidine 5'-diphospho)-2-C-methyl-D-erythritol. 2-C-Methyl-D-erythritol 4-phosphate + CTP <=> 4-(Cytidine 5'-diphospho)-2-C-methyl-D-erythritol + Diphosphate (R05633, EC 2.7.7.60). Catalysed by 2-C-methyl-D-erythritol 4-phosphate cytidylyltransferase: RK21_03789.
4) 4-(Cytidine 5'-diphospho)-2-C-methyl-D-erythritol <=> 2-Phospho-4-(cytidine 5'-diphospho)-2-C-methyl-D-erythritol. 4-(Cytidine 5'-diphospho)-2-C-methyl-D-erythritol + ATP <=> 2-Phospho-4-(cytidine 5'-diphospho)-2-C-methyl-D-erythritol + ADP (R05634, EC 2.7.1.148). Catalysed by 4-diphosphocytidyl-2-C-methyl-D-erythritol kinase: RK21_04221.
5) 2-Phospho-4-(cytidine 5'-diphospho)-2-C-methyl-D-erythritol <=> 2-C-Methyl-D-erythritol 2,4-cyclodiphosphate. 2-Phospho-4-(cytidine 5'-diphospho)-2-C-methyl-D-erythritol <=> 2-C-Methyl-D-erythritol 2,4-cyclodiphosphate + CMP (R05637, EC 4.6.1.12). Catalysed by 2-C-methyl-D-erythritol 2,4-cyclodiphosphate synthase: RK21_03785.
6) 2-C-Methyl-D-erythritol 2,4-cyclodiphosphate <=> 1-Hydroxy-2-methyl-2-butenyl 4-diphosphate. 2-C-Methyl-D-erythritol 2,4-cyclodiphosphate + 2 Reduced ferredoxin <=> 1-Hydroxy-2-methyl-2-butenyl 4-diphosphate + H2O + 2 Oxidized ferredoxin (R08689, EC 1.17.7.1). Catalysed by (E)-4-hydroxy-3-methylbut-2-enyl-diphosphate synthase: RK21_04083. Alternatively: 1-Hydroxy-2-methyl-2-butenyl 4-diphosphate + H2O + Oxidized flavodoxin <=> 2-C-Methyl-D-erythritol 2,4-cyclodiphosphate + Reduced flavodoxin (R10859, EC 1.17.7.3). Catalysed by (E)-4-hydroxy-3-methylbut-2-enyl-diphosphate synthase: RK21_04083.
7) 1-Hydroxy-2-methyl-2-butenyl 4-diphosphate <=> Isopentenyl diphosphate. 1-Hydroxy-2-methyl-2-butenyl 4-diphosphate + 2 Reduced ferredoxin + 2 H+ <=> Isopentenyl diphosphate + 2 Oxidized ferredoxin + H2O (R05884, EC 1.17.7.4). Catalysed by 4-hydroxy-3-methylbut-2-en-1-yl diphosphate reductase: RK21_04395.
8) Isopentenyl diphosphate <=> Dimethylallyl diphosphate. Reaction R01123. No gene is listed for this step.

Lysine biosynthesis, DAP aminotransferase pathway, aspartate => lysine (module M00527, partly present):
1) L-Aspartate <=> 4-Phospho-L-aspartate. Reaction R00480 (RK21_00681), as in step 1 of module M00018.
2) 4-Phospho-L-aspartate <=> L-Aspartate 4-semialdehyde. Reaction R02291 (RK21_03444), as in step 2 of module M00018.
3) L-Aspartate 4-semialdehyde <=> (2S,4S)-4-Hydroxy-2,3,4,5-tetrahydrodipicolinate. L-Aspartate 4-semialdehyde + Pyruvate <=> (2S,4S)-4-Hydroxy-2,3,4,5-tetrahydrodipicolinate + H2O (R10147, EC 4.3.3.7). Catalysed by 4-hydroxy-tetrahydrodipicolinate synthase: RK21_00499, RK21_02664, RK21_03388.
4) (2S,4S)-4-Hydroxy-2,3,4,5-tetrahydrodipicolinate <=> 2,3,4,5-Tetrahydrodipicolinate. 2,3,4,5-Tetrahydrodipicolinate + NAD+ + H2O <=> (2S,4S)-4-Hydroxy-2,3,4,5-tetrahydrodipicolinate + NADH + H+ (R04198, EC 1.17.1.8). Catalysed by 4-hydroxy-tetrahydrodipicolinate reductase: RK21_05854. Alternatively: 2,3,4,5-Tetrahydrodipicolinate + NADP+ + H2O <=> (2S,4S)-4-Hydroxy-2,3,4,5-tetrahydrodipicolinate + NADPH + H+ (R04199, EC 1.17.1.8). Catalysed by 4-hydroxy-tetrahydrodipicolinate reductase: RK21_05854.
5) 2,3,4,5-Tetrahydrodipicolinate <=> LL-2,6-Diaminoheptanedioate. Reaction R07613. No gene is listed for this step.
6) LL-2,6-Diaminoheptanedioate <=> meso-2,6-Diaminoheptanedioate (R02735, EC 5.1.1.7). Catalysed by diaminopimelate epimerase: RK21_04860.
7) meso-2,6-Diaminoheptanedioate <=> L-Lysine. meso-2,6-Diaminoheptanedioate <=> L-Lysine + CO2 (R00451, EC 4.1.1.20). Catalysed by diaminopimelate decarboxylase: RK21_03360, RK21_04859.

Trehalose biosynthesis, D-glucose-1P => trehalose (module M00565, partly present):
1) D-Glucose 1-phosphate <=> ADP-glucose. Reaction R00948. No gene is listed for this step.
2) ADP-glucose <=> Amylose. ADP-glucose + Amylose <=> ADP + Amylose (R02421, EC 2.4.1.21). Catalysed by starch synthase: RK21_01150.
